bin14.mdl (vicru93/Community-scale-metabolic-modelling-in-AD): Phenylalanine, tyrosine and tryptophan biosynthesis
Organism: an organism or community that the file does not name
19 reactions and 30 genes.
The model file names no subsystems; reactions are grouped by the subsystem or pathway that their identifiers have in BiGG, VMH, KEGG or MetaCyc, so a group may be only a fragment of its pathway.

reaction | equation | compartment | EC | gene rule | PMID
ATP:shikimate 3-phosphotransferase | ATP + Shikimate => ADP + H+ + 3-phosphoshikimate | cytosol | 2.7.1.71 | bin14.fa_assembly.RAST.CDS.1503 and bin14.fa_assembly.RAST.CDS.1503_mRNA | -
Phosphoenolpyruvate:3-phosphoshikimate 5-O-(1-carboxyvinyl)-transferase | Phosphoenolpyruvate + 3-phosphoshikimate => Phosphate + 5-O--1-Carboxyvinyl-3-phosphoshikimate | cytosol | 2.5.1.19 | - | -
5-O-(1-Carboxyvinyl)-3-phosphoshikimate phosphate-lyase (chorismate-forming) | 5-O--1-Carboxyvinyl-3-phosphoshikimate => Phosphate + Chorismate | cytosol | 4.2.3.5 | - | -
Chorismate pyruvate-lyase (amino-accepting) | L-Glutamine + Chorismate => Pyruvate + L-Glutamate + H+ + Anthranilate | cytosol | 4.1.3.27 | bin14.fa_assembly.RAST.CDS.548_mRNA and bin14.fa_assembly.RAST.CDS.549 and bin14.fa_assembly.RAST.CDS.445 and bin14.fa_assembly.RAST.CDS.548 and bin14.fa_assembly.RAST.CDS.445_mRNA | -
N-(5-Phospho-D-ribosyl)anthranilate:pyrophosphate phosphoribosyl-transferase | Anthranilate + PRPP => PPi + H+ + N-5-phosphoribosyl-anthranilate | cytosol | 2.4.2.18 | bin14.fa_assembly.RAST.CDS.550_mRNA and bin14.fa_assembly.RAST.CDS.550 | -
N-(5-Phospho-beta-D-ribosyl)anthranilate ketol-isomerase | N-5-phosphoribosyl-anthranilate <=> 1-(2-carboxyphenylamino)-1-deoxyribulose 5-phosphate | cytosol | 5.3.1.24 | bin14.fa_assembly.RAST.CDS.552_mRNA and bin14.fa_assembly.RAST.CDS.552 | -
1-(2-Carboxyphenylamino)-1-deoxy-D-ribulose-5-phosphate carboxy-lyase(cyclizing) | H+ + 1-(2-carboxyphenylamino)-1-deoxyribulose 5-phosphate => H2O + CO2 + Indoleglycerol phosphate | cytosol | 4.1.1.48 | bin14.fa_assembly.RAST.CDS.551_mRNA and bin14.fa_assembly.RAST.CDS.551 | -
(1S,2R)-1-C-(indol-3-yl)glycerol 3-phosphate D-glyceraldehyde-3-phosphate-lyase | Indoleglycerol phosphate <=> Glyceraldehyde3-phosphate + indol | cytosol | 4.2.1.20, 4.1.2.8 | bin14.fa_assembly.RAST.CDS.444_mRNA and bin14.fa_assembly.RAST.CDS.444 and bin14.fa_assembly.RAST.CDS.553_mRNA and bin14.fa_assembly.RAST.CDS.553 | -
L-serine hydro-lyase (adding indole; L-tryptophan-forming) | L-Serine + indol => H2O + L-Tryptophan | cytosol | 4.2.1.20, 4.2.1.122 | bin14.fa_assembly.RAST.CDS.444_mRNA and bin14.fa_assembly.RAST.CDS.444 and bin14.fa_assembly.RAST.CDS.553_mRNA and bin14.fa_assembly.RAST.CDS.553 | -
Chorismate pyruvatemutase | Chorismate => Prephenate | cytosol | 5.4.99.5 | (bin14.fa_assembly.RAST.CDS.1439 and bin14.fa_assembly.RAST.CDS.1439_mRNA) or bin14.fa_assembly.RAST.CDS.1437 | -
Prephenate:NAD+ oxidoreductase(decarboxylating) | NAD + Prephenate => NADH + CO2 + p-hydroxyphenylpyruvate | cytosol | 1.3.1.12 | bin14.fa_assembly.RAST.CDS.1436 | -
Prephenate:NADP+ oxidoreductase(decarboxylating) | NADP + Prephenate => NADPH + CO2 + p-hydroxyphenylpyruvate | cytosol | 1.3.1.13 | bin14.fa_assembly.RAST.CDS.1436 | -
prephenate hydro-lyase (decarboxylating; phenylpyruvate-forming) | H+ + Prephenate => H2O + CO2 + Phenylpyruvate | cytosol | 4.2.1.51, 4.2.1.91 | (bin14.fa_assembly.RAST.CDS.1439 and bin14.fa_assembly.RAST.CDS.1439_mRNA) or bin14.fa_assembly.RAST.CDS.1437 | -
L-arogenate:2-oxoglutarate aminotransferase | Oxaloacetate + Pretyrosine <=> L-Aspartate + Prephenate | cytosol | 2.6.1.78, 2.6.1.57 | bin14.fa_assembly.RAST.CDS.1438 | -
chorismate pyruvate-lyase (amino-accepting; anthranilate-forming) | NH3 + Chorismate => H2O + Pyruvate + H+ + Anthranilate | cytosol | 4.1.3.27 | bin14.fa_assembly.RAST.CDS.548_mRNA and bin14.fa_assembly.RAST.CDS.549 and bin14.fa_assembly.RAST.CDS.445 and bin14.fa_assembly.RAST.CDS.548 and bin14.fa_assembly.RAST.CDS.445_mRNA | -
Shikimate:NADP+ 3-oxidoreductase | NADP + Shikimate <=> NADPH + H+ + 3-Dehydroshikimate | cytosol | 1.1.1.282, 1.1.1.25 | bin14.fa_assembly.RAST.CDS.636_mRNA and bin14.fa_assembly.RAST.CDS.636 | -
Phosphoenolpyruvate:D-erythrose-4-phosphate C-(1-carboxyvinyl)transferase (phosphate hydrolysing, 2-carboxy-2-oxoethyl-forming) | H2O + Phosphoenolpyruvate + D-Erythrose4-phosphate => Phosphate + DAHP | cytosol | 4.1.2.15, 2.5.1.54 | bin14.fa_assembly.RAST.CDS.1437 | -
2-Dehydro-3-deoxy-D-arabino-heptonate 7-phosphate phosphate-lyase (cyclyzing) | DAHP => Phosphate + 5-Dehydroquinate | cytosol | 4.2.3.4 | bin14.fa_assembly.RAST.CDS.1605_mRNA and bin14.fa_assembly.RAST.CDS.1605 | -
3-Dehydroquinate hydro-lyase | 5-Dehydroquinate => H2O + 3-Dehydroshikimate | cytosol | 4.2.1.10 | bin14.fa_assembly.RAST.CDS.399 and bin14.fa_assembly.RAST.CDS.399_mRNA and bin14.fa_assembly.RAST.CDS.1399 and bin14.fa_assembly.RAST.CDS.1399_mRNA | -

Genes: bin14.fa_assembly.RAST.CDS.444_mRNA, bin14.fa_assembly.RAST.CDS.444, bin14.fa_assembly.RAST.CDS.553_mRNA, bin14.fa_assembly.RAST.CDS.553, bin14.fa_assembly.RAST.CDS.1503, bin14.fa_assembly.RAST.CDS.1503_mRNA, bin14.fa_assembly.RAST.CDS.1436, bin14.fa_assembly.RAST.CDS.1605_mRNA, bin14.fa_assembly.RAST.CDS.1605, bin14.fa_assembly.RAST.CDS.548_mRNA, bin14.fa_assembly.RAST.CDS.549, bin14.fa_assembly.RAST.CDS.445, bin14.fa_assembly.RAST.CDS.548, bin14.fa_assembly.RAST.CDS.445_mRNA, bin14.fa_assembly.RAST.CDS.1439, bin14.fa_assembly.RAST.CDS.1439_mRNA, bin14.fa_assembly.RAST.CDS.1437, bin14.fa_assembly.RAST.CDS.636_mRNA, bin14.fa_assembly.RAST.CDS.636, bin14.fa_assembly.RAST.CDS.1438, bin14.fa_assembly.RAST.CDS.552_mRNA, bin14.fa_assembly.RAST.CDS.552, bin14.fa_assembly.RAST.CDS.550_mRNA, bin14.fa_assembly.RAST.CDS.550, bin14.fa_assembly.RAST.CDS.399, bin14.fa_assembly.RAST.CDS.399_mRNA, bin14.fa_assembly.RAST.CDS.1399, bin14.fa_assembly.RAST.CDS.1399_mRNA, bin14.fa_assembly.RAST.CDS.551_mRNA, bin14.fa_assembly.RAST.CDS.551